Penicillium flavigenum (RamanLab/Metabolic-Modelling-of-the-ISS-Microbiome): Methane metabolism
Organism: Penicillium flavigenum
5 reactions and 16 genes.
The model file names no subsystems; reactions are grouped by the subsystem or pathway that their identifiers have in BiGG, VMH, KEGG or MetaCyc, so a group may be only a fragment of its pathway.

1. NAD-dependent alcohol dehydrogenase, EC 1.1.1.244
   Methanol + NAD <=> Formaldehyde + NADH  (cytosol)
   Genes: PENFLA_c013G00234 and PENFLA_c001G04491 and PENFLA_c081G10936 and PENFLA_c008G01982 and PENFLA_c094G02744 and PENFLA_c017G03801 and PENFLA_c007G04296 and PENFLA_c004G06075 and PENFLA_c002G07531

2. D-Xylulose-5-phosphate:formaldehyde glycolaldehydetransferase, EC 2.2.1.3
   Glycerone + Glyceraldehyde3-phosphate <=> Formaldehyde + D-Xylulose5-phosphate  (cytosol)
   Genes: PENFLA_c034G08481 and PENFLA_c044G10590

3. S-(hydroxymethyl)glutathione dehydrogenase, EC 1.-.-.-, 1.1.1.284
   S-(Hydroxymethyl)glutathione + NAD => S-Formylglutathione + NADH  (cytosol)
   Genes: PENFLA_c008G01145

4. phosphofructokinase, EC 2.7.1.11
   ATP + D-fructose-6-phosphate => ADP + D-fructose-1,6-bisphosphate  (cytosol)
   Genes: PENFLA_c004G08365

5. fructose-bisphosphate aldolase, EC 4.1.2.13
   D-fructose-1,6-bisphosphate <=> Glyceraldehyde3-phosphate + Glycerone-phosphate  (cytosol)
   Genes: PENFLA_c001G00608 and PENFLA_c031G02047 and PENFLA_c015G03064